EMBL GEMs Peptoniphilus grossensis 35 6 1: Folate biosynthesis
Organism: Peptoniphilus grossensis 35 6 1
3 reactions and 2 genes.
The model file names no subsystems; reactions are grouped by the subsystem or pathway that their identifiers have in BiGG, VMH, KEGG or MetaCyc, so a group may be only a fragment of its pathway.

- Dihydroneopterin => Glycolaldehyde + 2 Amino 4 hydroxy 6 hydroxymethyl 7 8 dihydropteridine in the cytosol. Dihydroneopterin aldolase, encoded by WP_075659700.1.
- 4-Aminobenzoate + 2 Amino 4 hydroxy 6 hydroxymethyl 7 8 dihydropteridine => Dihydropteroate + H2O in the cytosol. Dihydropteroate synthase, encoded by WP_075659858.1.
- Chorismate + Ammonium => 4-amino-4-deoxychorismate + H2O in the cytosol. PABB (EC 2.6.1.85), no gene assigned.

Genes: WP_075659700.1, WP_075659858.1